Pathway: Glycerolipid metabolism - Burkholderia humptydooensis 2002721687
KEGG pathway bul00561
Organism: Burkholderia humptydooensis 2002721687 (Prokaryotes > Bacteria > Betaproteobacteria > Burkholderia)
Derived from the reference map by orthology, which does not show that the pathway is active here.
Class: Metabolism > Lipid metabolism

Acylglycerol degradation (module M00098, complete in this genome)
(1) Triacylglycerol => 1,2-Diacyl-sn-glycerol. Triacylglycerol + H2O <=> 1,2-Diacyl-sn-glycerol + Fatty acid (R02250, EC 3.1.1.3). Catalysed by triacylglycerol lipase: lip (BW21_3791), lip (BW21_4321).
(2) 1,2-Diacyl-sn-glycerol => 1-Acylglycerol. 1,2-Diacyl-sn-glycerol + H2O <=> 1-Acylglycerol + Fatty acid (R02687, EC 3.1.1.3). Catalysed by triacylglycerol lipase: lip.
(3) 1-Acylglycerol => Glycerol. 1-Acylglycerol + H2O <=> Glycerol + Fatty acid (R01351, EC 3.1.1.23). Catalysed by acylglycerol lipase: BW21_1250.

Further reactions
1-Acyl-sn-glycerol 3-phosphate => Phosphatidate. Phosphatidate + CoA <=> 1-Acyl-sn-glycerol 3-phosphate + Acyl-CoA (R02241, EC 2.3.1.51). Catalysed by 1-acyl-sn-glycerol-3-phosphate acyltransferase: BW21_1008, BW21_3272.
Glycerol => sn-Glycerol 3-phosphate. ATP + Glycerol <=> ADP + sn-Glycerol 3-phosphate (R00847, EC 2.7.1.30). Catalysed by glycerol kinase: glpK (BW21_3248).
Acyl phosphate + sn-Glycerol 3-phosphate => 1-Acyl-sn-glycerol 3-phosphate. Acyl phosphate + sn-Glycerol 3-phosphate <=> 1-Acyl-sn-glycerol 3-phosphate + Orthophosphate (R12241, EC 2.3.1.275). Catalysed by acyl phosphate:glycerol-3-phosphate acyltransferase: plsY (BW21_3096).
1,2-Diacyl-sn-glycerol => Phosphatidate. ATP + 1,2-Diacyl-sn-glycerol <=> ADP + Phosphatidate (R02240, EC 2.7.1.107). Catalysed by diacylglycerol kinase (ATP): BW21_2787.
1,2-Diacyl-sn-glycerol => 1,2-Diacyl-3-alpha-D-glucosyl-sn-glycerol. UDP-glucose + 1,2-Diacyl-sn-glycerol <=> UDP + 1,2-Diacyl-3-alpha-D-glucosyl-sn-glycerol (R10850, EC 2.4.1.337). Catalysed by 1,2-diacylglycerol 3-alpha-glucosyltransferase/glucuronosyltransferase: BW21_2786.
Glycerone => Glycerone phosphate. Phosphoenolpyruvate + Glycerone <=> Pyruvate + Glycerone phosphate (R01012, EC 2.7.1.121). Catalysed by phosphoenolpyruvate---glycerone phosphotransferase subunit DhaK: BW21_3989, BW21_6402; phosphoenolpyruvate---glycerone phosphotransferase subunit DhaL: dhaL (BW21_3988), dhaL (BW21_6395), dhaL (BW21_6401).
D-Glyceraldehyde <=> D-Glycerate. D-Glyceraldehyde + NAD+ + H2O <=> D-Glycerate + NADH + H+ (R01752, EC 1.2.1.3). Catalysed by aldehyde dehydrogenase (NAD+): BW21_1874, BW21_2950.
D-Glycerate => 2-Phospho-D-glycerate. D-Glycerate + ATP <=> 2-Phospho-D-glycerate + ADP (R08572, EC 2.7.1.165). Catalysed by glycerate 2-kinase: BW21_1698, BW21_4187.
Glycerol <=> D-Glyceraldehyde. Glycerol + NADP+ <=> D-Glyceraldehyde + NADPH + H+ (R01041, EC 1.1.1.2). Catalysed by alcohol dehydrogenase (NADP+): BW21_54.
Acyl-[acyl-carrier protein] => Acyl phosphate. Acyl-[acyl-carrier protein] + Orthophosphate <=> Acyl phosphate + Acyl-carrier protein (R12240, EC 2.3.1.274). Catalysed by phosphate acyltransferase: plsX (BW21_1334).

Compounds on the reference map, across all species
UDP-glucose; Acyl-CoA; sn-Glycerol 3-phosphate; D-Glucose 1-phosphate; Glycerone phosphate; Glycerol; Fatty acid; Acyl-[acyl-carrier protein]; Glycerone; 3-Phospho-D-glycerate; D-Glycerate; Phosphatidate; Triacylglycerol; D-Glyceraldehyde; 2-Phospho-D-glycerate; 1,2-Diacyl-sn-glycerol; 1-Acyl-sn-glycerol 3-phosphate; 3-Hydroxypropanal; 1-Acylglycerol; Acyl phosphate; Propane-1,3-diol; 1,2-Diacyl-3-beta-D-galactosyl-sn-glycerol; 3-D-Glucosyl-1,2-diacylglycerol; 2-Acyl-3-O-(beta-D-galactosyl)-sn-glycerol; 1,2-Diacyl-3-[3-(alpha-D-N-acetylneuraminyl)-beta-D-galactosyl]-sn-glycerol; 3-beta-D-Galactosyl-sn-glycerol; Digalactosyl-diacylglycerol; Acyl1-monogalactosyl-diacylglycerol; Diglucosyldiacylglycerol; Glycerophosphoglycoglycerolipid; Lipoteichoic acid; 1,2-Diacyl-3-alpha-D-glucosyl-sn-glycerol; alpha-Kojibiosyldiacylglycerol; UDP-6-sulfoquinovose; Sulfoquinovosyldiacylglycerol; Glycerophosphoglycoglycerolipid; Lipoteichoic acid; 1,2-Diacyl-3-O-[beta-D-galactosyl-(1->6)-beta-D-galactosyl]-sn-glycerol

Modules complete in this genome
Acylglycerol degradation (M00098)

Related pathways
Glycolysis / Gluconeogenesis; Fatty acid degradation; Glycerophospholipid metabolism
